Glycerophospholipid metabolism in Escherichia coli str. K-12 substr. MG1655 (part 1 of 2)
Subsystem of eco_Lim_v1 (matthewmoore1/Limonene-Project), a genome-scale metabolic model of Escherichia coli str. K-12 substr. MG1655. It holds 248 reactions and 26 genes.
The model file names no subsystems; reactions are grouped by the subsystem or pathway that their identifiers have in BiGG, VMH, KEGG or MetaCyc, so a group may be only a fragment of its pathway.

1. acyl-(acyl carrier protein):phosphate acyltransferase (C12:0)
   Dodecanoyl-ACP (n-C12:0ACP) + H+ + Phosphate → acyl carrier protein + Dodecanoly-phosphate (n-C12:0)  (cytoplasm)
   Genes: acpP and plsX

2. acyl-phosphate:glycerol-3-phosphate acyltransferase (C12:0)
   Dodecanoly-phosphate (n-C12:0) + Glycerol 3-phosphate → 1-dodecanoyl-sn-glycerol 3-phosphate + H+ + Phosphate  (cytoplasm)
   Genes: plsY

3. 1-tetradecanoyl-sn-glycerol 3-phosphate O-acyltransferase (n-C12:0), EC 2.3.1.51
   1-dodecanoyl-sn-glycerol 3-phosphate + Dodecanoyl-ACP (n-C12:0ACP) → acyl carrier protein + 1,2-didodecanoyl-sn-glycerol 3-phosphate  (cytoplasm)
   Genes: plsC

4. CDP-diacylglycerol synthetase (n-C12:0), EC 2.7.7.41
   CTP + H+ + 1,2-didodecanoyl-sn-glycerol 3-phosphate → CDP-1,2-didodecanoylglycerol + Diphosphate  (cytoplasm)
   Genes: cdsA

5. CDP-Diacylglycerol pyrophostatase (n-C12:0), EC 3.6.1.26
   CDP-1,2-didodecanoylglycerol + H2O → CMP + 2 H+ + 1,2-didodecanoyl-sn-glycerol 3-phosphate  (cytoplasm)
   Genes: cdh

6. Phosphatidate phosphatase (n-C12:0)
   H2O + 1,2-didodecanoyl-sn-glycerol 3-phosphate → 1,2-Diacyl-sn-glycerol (didodecanoyl, n-C12:0) + Phosphate  (cytoplasm)
   Genes: pgpB

7. diacylglycerol kinase (n-C12:0)
   1,2-Diacyl-sn-glycerol (didodecanoyl, n-C12:0) + ATP → ADP + H+ + 1,2-didodecanoyl-sn-glycerol 3-phosphate  (cytoplasm)
   Genes: dgkA

8. Phosphatidylglycerol synthase (n-C12:0), EC 2.7.8.5
   CDP-1,2-didodecanoylglycerol + Glycerol 3-phosphate → CMP + H+ + Phosphatidylglycerophosphate (didodecanoyl, n-C12:0)  (cytoplasm)
   Genes: pgsA

9. phosphatidylglycerol phosphate phosphatase (n-C14:0), EC 3.1.3.27
   H2O + Phosphatidylglycerophosphate (didodecanoyl, n-C12:0) → Phosphatidylglycerol (didodecanoyl, n-C12:0) + Phosphate  (cytoplasm)
   Genes: pgpB or pgpA

10. Lysophospholipase L2 (acyltransferase, 2-acyl-glycerophosphoethanolamine, n-C12:0)
   2-Acyl-sn-glycero-3-phosphoethanolamine (n-C12:0) + Phosphatidylglycerol (didodecanoyl, n-C12:0) → acyl phosphatidylglycerol (n-C12:0) + sn-Glycero-3-phosphoethanolamine  (cytoplasm)
   Genes: pldB

11. Glycerophosphodiester phosphodiesterase (Glycerophosphoethanolamine), EC 3.1.4.2, 3.1.4.46
   sn-Glycero-3-phosphoethanolamine + H2O → Ethanolamine + Glycerol 3-phosphate + H+  (cytoplasm)
   Genes: ugpQ

12. acyl-phosphate:glycerol-3-phosphate acyltransferase (C14:0)
   Glycerol 3-phosphate + Tetradecanoyl-phosphate (n-C14:0) → 1-tetradecanoyl-sn-glycerol 3-phosphate + H+ + Phosphate  (cytoplasm)
   Genes: plsY

13. 1-tetradecanoyl-sn-glycerol 3-phosphate O-acyltransferase (n-C14:0), EC 2.3.1.51
   1-tetradecanoyl-sn-glycerol 3-phosphate + Myristoyl-ACP (n-C14:0ACP) → acyl carrier protein + 1,2-ditetradecanoyl-sn-glycerol 3-phosphate  (cytoplasm)
   Genes: plsC

14. CDP-diacylglycerol synthetase (n-C14:0), EC 2.7.7.41
   CTP + H+ + 1,2-ditetradecanoyl-sn-glycerol 3-phosphate → CDP-1,2-ditetradecanoylglycerol + Diphosphate  (cytoplasm)
   Genes: cdsA

15. CDP-Diacylglycerol pyrophostatase (n-C14:0), EC 3.6.1.26
   CDP-1,2-ditetradecanoylglycerol + H2O → CMP + 2 H+ + 1,2-ditetradecanoyl-sn-glycerol 3-phosphate  (cytoplasm)
   Genes: cdh

16. Phosphatidate phosphatase (n-C14:0)
   H2O + 1,2-ditetradecanoyl-sn-glycerol 3-phosphate → 1,2-Diacyl-sn-glycerol (ditetradecanoyl, n-C14:0) + Phosphate  (cytoplasm)
   Genes: pgpB

17. diacylglycerol kinase (n-C14:0)
   1,2-Diacyl-sn-glycerol (ditetradecanoyl, n-C14:0) + ATP → ADP + H+ + 1,2-ditetradecanoyl-sn-glycerol 3-phosphate  (cytoplasm)
   Genes: dgkA

18. Phosphatidylglycerol synthase (n-C14:0)
   CDP-1,2-ditetradecanoylglycerol + Glycerol 3-phosphate → CMP + H+ + Phosphatidylglycerophosphate (ditetradecanoyl, n-C14:0)  (cytoplasm)
   Genes: pgsA

19. phosphatidylglycerol phosphate phosphatase (n-C14:0)
   H2O + Phosphatidylglycerophosphate (ditetradecanoyl, n-C14:0) → Phosphatidylglycerol (ditetradecanoyl, n-C14:0) + Phosphate  (cytoplasm)
   Genes: pgpB or pgpA

20. Lysophospholipase L2 (acyltransferase, 2-acyl-glycerophosphoethanolamine, n-C14:0)
   2-Acyl-sn-glycero-3-phosphoethanolamine (n-C14:0) + Phosphatidylglycerol (ditetradecanoyl, n-C14:0) → acyl phosphatidylglycerol (n-C14:0) + sn-Glycero-3-phosphoethanolamine  (cytoplasm)
   Genes: pldB

21. Lysophospholipase L2 (acyltransferase, 2-acyl-glycerophosphoglycerol, n-C14:0)
   2-Acyl-sn-glycero-3-phosphoglycerol (n-C14:0) + Phosphatidylglycerol (ditetradecanoyl, n-C14:0) → acyl phosphatidylglycerol (n-C14:0) + Glycerophosphoglycerol  (cytoplasm)
   Genes: pldB

22. Glycerophosphodiester phosphodiesterase (Glycerophosphoglycerol), EC 3.1.4.46
   Glycerophosphoglycerol + H2O → Glycerol 3-phosphate + Glycerol + H+  (cytoplasm)
   Genes: ugpQ

23. acyl-phosphate:glycerol-3-phosphate acyltransferase (C14:1)
   Glycerol 3-phosphate + Tetradecanoyl-phosphate (n-C14:1) → 1-tetradec-7-enoyl-sn-glycerol 3-phosphate + H+ + Phosphate  (cytoplasm)
   Genes: plsY

24. 1-tetradec-7-enoyl-sn-glycerol 3-phosphate O-acyltransferase (n-C14:1), EC 2.3.1.51
   1-tetradec-7-enoyl-sn-glycerol 3-phosphate + cis-tetradec-7-enoyl-[acyl-carrier protein] (n-C14:1) → acyl carrier protein + 1,2-ditetradec-7-enoyl-sn-glycerol 3-phosphate  (cytoplasm)
   Genes: plsC

25. CDP-diacylglycerol synthetase (n-C14:1), EC 2.7.7.41
   CTP + H+ + 1,2-ditetradec-7-enoyl-sn-glycerol 3-phosphate → CDP-1,2-ditetradec-7-enoylglycerol + Diphosphate  (cytoplasm)
   Genes: cdsA

26. CDP-Diacylglycerol pyrophostatase (n-C14:1), EC 3.6.1.26
   CDP-1,2-ditetradec-7-enoylglycerol + H2O → CMP + 2 H+ + 1,2-ditetradec-7-enoyl-sn-glycerol 3-phosphate  (cytoplasm)
   Genes: cdh

27. Phosphatidate phosphatase (n-C14:1)
   H2O + 1,2-ditetradec-7-enoyl-sn-glycerol 3-phosphate → 1,2-Diacyl-sn-glycerol (ditetradec-7-enoyl, n-C14:1) + Phosphate  (cytoplasm)
   Genes: pgpB

28. diacylglycerol kinase (n-C14:1)
   1,2-Diacyl-sn-glycerol (ditetradec-7-enoyl, n-C14:1) + ATP → ADP + H+ + 1,2-ditetradec-7-enoyl-sn-glycerol 3-phosphate  (cytoplasm)
   Genes: dgkA

29. Phosphatidylglycerol synthase (n-C14:1)
   CDP-1,2-ditetradec-7-enoylglycerol + Glycerol 3-phosphate → CMP + H+ + Phosphatidylglycerophosphate (ditetradec-7-enoyl, n-C14:1)  (cytoplasm)
   Genes: pgsA

30. phosphatidylglycerol phosphate phosphatase (n-C14:1)
   H2O + Phosphatidylglycerophosphate (ditetradec-7-enoyl, n-C14:1) → Phosphatidylglycerol (ditetradec-7-enoyl, n-C14:1) + Phosphate  (cytoplasm)
   Genes: pgpB or pgpA

31. Lysophospholipase L2 (acyltransferase, 2-acyl-glycerophosphoethanolamine, n-C14:1)
   2-Acyl-sn-glycero-3-phosphoethanolamine (n-C14:1) + Phosphatidylglycerol (ditetradec-7-enoyl, n-C14:1) → acyl phosphatidylglycerol (n-C14:1) + sn-Glycero-3-phosphoethanolamine  (cytoplasm)
   Genes: pldB

32. Lysophospholipase L2 (acyltransferase, 2-acyl-glycerophosphoglycerol, n-C14:1)
   2-Acyl-sn-glycero-3-phosphoglycerol (n-C14:1) + Phosphatidylglycerol (ditetradec-7-enoyl, n-C14:1) → acyl phosphatidylglycerol (n-C14:1) + Glycerophosphoglycerol  (cytoplasm)
   Genes: pldB

33. Phosphatidylserine syntase (n-C14:1)
   CDP-1,2-ditetradec-7-enoylglycerol + L-Serine → CMP + H+ + phosphatidylserine (ditetradec-7-enoyl, n-C14:1)  (cytoplasm)
   Genes: pssA

34. Phosphatidylserine decarboxylase (n-C14:1)
   H+ + phosphatidylserine (ditetradec-7-enoyl, n-C14:1) → CO2 + phosphatidylethanolamine (ditetradec-7-enoyl, n-C14:1)  (cytoplasm)
   Genes: psd

35. acyl-phosphate:glycerol-3-phosphate acyltransferase (C16:0)
   Glycerol 3-phosphate + Hexadecanoyl-phosphate (n-C16:0) → 1-hexadecanoyl-sn-glycerol 3-phosphate + H+ + Phosphate  (cytoplasm)
   Genes: plsY

36. 1-hexadecanoyl-sn-glycerol 3-phosphate O-acyltransferase (n-C16:0), EC 2.3.1.51
   1-hexadecanoyl-sn-glycerol 3-phosphate + Palmitoyl-ACP (n-C16:0ACP) → acyl carrier protein + 1,2-dihexadecanoyl-sn-glycerol 3-phosphate  (cytoplasm)
   Genes: plsC

37. CDP-diacylglycerol synthetase (n-C16:0), EC 2.7.7.41
   CTP + H+ + 1,2-dihexadecanoyl-sn-glycerol 3-phosphate → CDP-1,2-dihexadecanoylglycerol + Diphosphate  (cytoplasm)
   Genes: cdsA

38. CDP-Diacylglycerol pyrophostatase (n-C16:0), EC 3.6.1.26
   CDP-1,2-dihexadecanoylglycerol + H2O → CMP + 2 H+ + 1,2-dihexadecanoyl-sn-glycerol 3-phosphate  (cytoplasm)
   Genes: cdh

39. Phosphatidate phosphatase (n-C16:0), EC 3.1.3.4
   H2O + 1,2-dihexadecanoyl-sn-glycerol 3-phosphate → 1,2-Diacyl-sn-glycerol (dihexadecanoyl, n-C16:0) + Phosphate  (cytoplasm)
   Genes: pgpB

40. diacylglycerol kinase (n-C16:0), EC 2.7.1.107
   1,2-Diacyl-sn-glycerol (dihexadecanoyl, n-C16:0) + ATP → ADP + H+ + 1,2-dihexadecanoyl-sn-glycerol 3-phosphate  (cytoplasm)
   Genes: dgkA

41. Phosphatidylglycerol synthase (n-C16:0), EC 2.7.8.5
   CDP-1,2-dihexadecanoylglycerol + Glycerol 3-phosphate → CMP + H+ + Phosphatidylglycerophosphate (dihexadecanoyl, n-C16:0)  (cytoplasm)
   Genes: pgsA

42. phosphatidylglycerol phosphate phosphatase (n-C16:0), EC 3.1.3.27
   H2O + Phosphatidylglycerophosphate (dihexadecanoyl, n-C16:0) → Phosphatidylglycerol (dihexadecanoyl, n-C16:0) + Phosphate  (cytoplasm)
   Genes: pgpA or pgpB

43. Lysophospholipase L2 (acyltransferase, 2-acyl-glycerophosphoethanolamine, n-C16:0)
   2-Acyl-sn-glycero-3-phosphoethanolamine (n-C16:0) + Phosphatidylglycerol (dihexadecanoyl, n-C16:0) → acyl phosphatidylglycerol (n-C16:0) + sn-Glycero-3-phosphoethanolamine  (cytoplasm)
   Genes: pldB

44. Lysophospholipase L2 (acyltransferase, 2-acyl-glycerophosphoglycerol, n-C16:0)
   2-Acyl-sn-glycero-3-phosphoglycerol (n-C16:0) + Phosphatidylglycerol (dihexadecanoyl, n-C16:0) → acyl phosphatidylglycerol (n-C16:0) + Glycerophosphoglycerol  (cytoplasm)
   Genes: pldB

45. Phosphatidylserine syntase (n-C16:0), EC 2.7.8.8
   CDP-1,2-dihexadecanoylglycerol + L-Serine → CMP + H+ + phosphatidylserine (dihexadecanoyl, n-C16:0)  (cytoplasm)
   Genes: pssA

46. Phosphatidylserine decarboxylase (n-C16:0), EC 4.1.1.65
   H+ + phosphatidylserine (dihexadecanoyl, n-C16:0) → CO2 + phosphatidylethanolamine (dihexadecanoyl, n-C16:0)  (cytoplasm)
   Genes: psd

47. acyl-phosphate:glycerol-3-phosphate acyltransferase (C16:1)
   Glycerol 3-phosphate + Hexadecanoyl-phosphate (n-C16:1) → 1-hexadec-9-enoyl-sn-glycerol 3-phosphate + H+ + Phosphate  (cytoplasm)
   Genes: plsY

48. 1-hexadec-7-enoyl-sn-glycerol 3-phosphate O-acyltransferase (n-C16:1), EC 2.3.1.51
   1-hexadec-9-enoyl-sn-glycerol 3-phosphate + cis-hexadec-9-enoyl-[acyl-carrier protein] (n-C16:1) → acyl carrier protein + 1,2-dihexadec-9-enoyl-sn-glycerol 3-phosphate  (cytoplasm)
   Genes: plsC

49. CDP-diacylglycerol synthetase (n-C16:1), EC 2.7.7.41
   CTP + H+ + 1,2-dihexadec-9-enoyl-sn-glycerol 3-phosphate → CDP-1,2-dihexadec-9-enoylglycerol + Diphosphate  (cytoplasm)
   Genes: cdsA

50. CDP-Diacylglycerol pyrophostatase (n-C16:1), EC 3.6.1.26
   CDP-1,2-dihexadec-9-enoylglycerol + H2O → CMP + 2 H+ + 1,2-dihexadec-9-enoyl-sn-glycerol 3-phosphate  (cytoplasm)
   Genes: cdh

51. Phosphatidate phosphatase (n-C16:1)
   H2O + 1,2-dihexadec-9-enoyl-sn-glycerol 3-phosphate → 1,2-Diacyl-sn-glycerol (dihexadec-9-enoyl, n-C16:1) + Phosphate  (cytoplasm)
   Genes: pgpB

52. diacylglycerol kinase (n-C16:1)
   1,2-Diacyl-sn-glycerol (dihexadec-9-enoyl, n-C16:1) + ATP → ADP + H+ + 1,2-dihexadec-9-enoyl-sn-glycerol 3-phosphate  (cytoplasm)
   Genes: dgkA

53. Phosphatidylglycerol synthase (n-C16:1), EC 2.7.8.5
   CDP-1,2-dihexadec-9-enoylglycerol + Glycerol 3-phosphate → CMP + H+ + Phosphatidylglycerophosphate (dihexadec-9-enoyl, n-C16:1)  (cytoplasm)
   Genes: pgsA

54. phosphatidylglycerol phosphate phosphatase (n-C16:1), EC 3.1.3.27
   H2O + Phosphatidylglycerophosphate (dihexadec-9-enoyl, n-C16:1) → Phosphatidylglycerol (dihexadec-9-enoyl, n-C16:1) + Phosphate  (cytoplasm)
   Genes: pgpB or pgpA

55. cyclopropane fatty acid synthase (Phosphatidylglycerol, n-C16:0), EC 2.1.1.79
   2 S-Adenosyl-L-methionine + Phosphatidylglycerol (dihexadec-9-enoyl, n-C16:1) → 2 S-Adenosyl-L-homocysteine + cyclopropane phosphatidylglycerol (dihexadec-9,10-cyclo-anoyl, n-C16:0 cyclo) + 2 H+  (cytoplasm)
   Genes: cfa

56. Lysophospholipase L2 (acyltransferase, 2-acyl-glycerophosphoethanolamine, n-C16:1)
   2-Acyl-sn-glycero-3-phosphoethanolamine (n-C16:1) + Phosphatidylglycerol (dihexadec-9-enoyl, n-C16:1) → acyl phosphatidylglycerol (n-C16:1) + sn-Glycero-3-phosphoethanolamine  (cytoplasm)
   Genes: pldB

57. Lysophospholipase L2 (acyltransferase, 2-acyl-glycerophosphoglycerol, n-C16:1)
   2-Acyl-sn-glycero-3-phosphoglycerol (n-C16:1) + Phosphatidylglycerol (dihexadec-9-enoyl, n-C16:1) → acyl phosphatidylglycerol (n-C16:1) + Glycerophosphoglycerol  (cytoplasm)
   Genes: pldB

58. Phosphatidylserine syntase (n-C16:1), EC 2.7.8.8
   CDP-1,2-dihexadec-9-enoylglycerol + L-Serine → CMP + H+ + phosphatidylserine (dihexadec-9-enoyl, n-C16:1)  (cytoplasm)
   Genes: pssA

59. Phosphatidylserine decarboxylase (n-C16:1), EC 4.1.1.65
   H+ + phosphatidylserine (dihexadec-9-enoyl, n-C16:1) → CO2 + phosphatidylethanolamine (dihexadec-9enoyl, n-C16:1)  (cytoplasm)
   Genes: psd

60. cyclopropane fatty acid synthase (Phosphatidylethanolamine, n-C16:0), EC 2.1.1.79
   2 S-Adenosyl-L-methionine + phosphatidylethanolamine (dihexadec-9enoyl, n-C16:1) → 2 S-Adenosyl-L-homocysteine + cyclopropane phosphatidylethanolamine (dihexadec-9,10-cyclo-anoyl, n-C16:0 cyclo) + 2 H+  (cytoplasm)
   Genes: cfa

61. acyl-phosphate:glycerol-3-phosphate acyltransferase (C18:0)
   Glycerol 3-phosphate + Octadecanoyl-phosphate (n-C18:0) → 1-octadecanoyl-sn-glycerol 3-phosphate + H+ + Phosphate  (cytoplasm)
   Genes: plsY

62. 1-octadecanoyl-sn-glycerol 3-phosphate O-acyltransferase (n-C18:0), EC 2.3.1.51
   1-octadecanoyl-sn-glycerol 3-phosphate + Octadecanoyl-ACP (n-C18:0ACP) → acyl carrier protein + 1,2-dioctadecanoyl-sn-glycerol 3-phosphate  (cytoplasm)
   Genes: plsC

63. CDP-diacylglycerol synthetase (n-C18:0), EC 2.7.7.41
   CTP + H+ + 1,2-dioctadecanoyl-sn-glycerol 3-phosphate → CDP-1,2-dioctadecanoylglycerol + Diphosphate  (cytoplasm)
   Genes: cdsA

64. CDP-Diacylglycerol pyrophostatase (n-C18:0), EC 3.6.1.26
   CDP-1,2-dioctadecanoylglycerol + H2O → CMP + 2 H+ + 1,2-dioctadecanoyl-sn-glycerol 3-phosphate  (cytoplasm)
   Genes: cdh

65. Phosphatidate phosphatase (n-C18:0)
   H2O + 1,2-dioctadecanoyl-sn-glycerol 3-phosphate → 1,2-Diacyl-sn-glycerol (dioctadecanoyl, n-C18:0) + Phosphate  (cytoplasm)
   Genes: pgpB

66. diacylglycerol kinase (n-C18:0)
   1,2-Diacyl-sn-glycerol (dioctadecanoyl, n-C18:0) + ATP → ADP + H+ + 1,2-dioctadecanoyl-sn-glycerol 3-phosphate  (cytoplasm)
   Genes: dgkA

67. Phosphatidylglycerol synthase (n-C18:0), EC 2.7.8.5
   CDP-1,2-dioctadecanoylglycerol + Glycerol 3-phosphate → CMP + H+ + Phosphatidylglycerophosphate (dioctadecanoyl, n-C18:0)  (cytoplasm)
   Genes: pgsA

68. phosphatidylglycerol phosphate phosphatase (n-C18:0), EC 3.1.3.27
   H2O + Phosphatidylglycerophosphate (dioctadecanoyl, n-C18:0) → Phosphatidylglycerol (dioctadecanoyl, n-C18:0) + Phosphate  (cytoplasm)
   Genes: pgpA or pgpB

69. Lysophospholipase L2 (acyltransferase, 2-acyl-glycerophosphoethanolamine, n-C18:0)
   2-Acyl-sn-glycero-3-phosphoethanolamine (n-C18:0) + Phosphatidylglycerol (dioctadecanoyl, n-C18:0) → acyl phosphatidylglycerol (n-C18:0) + sn-Glycero-3-phosphoethanolamine  (cytoplasm)
   Genes: pldB

70. Lysophospholipase L2 (acyltransferase, 2-acyl-glycerophosphoglycerol, n-C18:0)
   2-Acyl-sn-glycero-3-phosphoglycerol (n-C18:0) + Phosphatidylglycerol (dioctadecanoyl, n-C18:0) → acyl phosphatidylglycerol (n-C18:0) + Glycerophosphoglycerol  (cytoplasm)
   Genes: pldB

71. Phosphatidylserine syntase (n-C18:0), EC 2.7.8.8
   CDP-1,2-dioctadecanoylglycerol + L-Serine → CMP + H+ + phosphatidylserine (dioctadecanoyl, n-C18:0)  (cytoplasm)
   Genes: pssA

72. Phosphatidylserine decarboxylase (n-C18:0), EC 4.1.1.65
   H+ + phosphatidylserine (dioctadecanoyl, n-C18:0) → CO2 + phosphatidylethanolamine (dioctadecanoyl, n-C18:0)  (cytoplasm)
   Genes: psd

73. acyl-phosphate:glycerol-3-phosphate acyltransferase (C18:1)
   Glycerol 3-phosphate + Octadecanoyl-phosphate (n-C18:1) → 1-octadec-11-enoyl-sn-glycerol 3-phosphate + H+ + Phosphate  (cytoplasm)
   Genes: plsY

74. 1-octadec-7-enoyl-sn-glycerol 3-phosphate O-acyltransferase (n-C18:1), EC 2.3.1.51
   1-octadec-11-enoyl-sn-glycerol 3-phosphate + cis-octadec-11-enoyl-[acyl-carrier protein] (n-C18:1) → acyl carrier protein + 1,2-dioctadec-11-enoyl-sn-glycerol 3-phosphate  (cytoplasm)
   Genes: plsC

75. CDP-diacylglycerol synthetase (n-C18:1), EC 2.7.7.41
   CTP + H+ + 1,2-dioctadec-11-enoyl-sn-glycerol 3-phosphate → CDP-1,2-dioctadec-11-enoylglycerol + Diphosphate  (cytoplasm)
   Genes: cdsA

76. CDP-Diacylglycerol pyrophostatase (n-C18:1), EC 3.6.1.26
   CDP-1,2-dioctadec-11-enoylglycerol + H2O → CMP + 2 H+ + 1,2-dioctadec-11-enoyl-sn-glycerol 3-phosphate  (cytoplasm)
   Genes: cdh

77. Phosphatidate phosphatase (n-C18:1)
   H2O + 1,2-dioctadec-11-enoyl-sn-glycerol 3-phosphate → 1,2-Diacyl-sn-glycerol (dioctadec-11-enoyl, n-C18:1) + Phosphate  (cytoplasm)
   Genes: pgpB

78. diacylglycerol kinase (n-C18:1)
   1,2-Diacyl-sn-glycerol (dioctadec-11-enoyl, n-C18:1) + ATP → ADP + H+ + 1,2-dioctadec-11-enoyl-sn-glycerol 3-phosphate  (cytoplasm)
   Genes: dgkA

79. Phosphatidylglycerol synthase (n-C18:1), EC 2.7.8.5
   CDP-1,2-dioctadec-11-enoylglycerol + Glycerol 3-phosphate → CMP + H+ + Phosphatidylglycerophosphate (dioctadec-11-enoyl, n-C18:1)  (cytoplasm)
   Genes: pgsA

80. phosphatidylglycerol phosphate phosphatase (n-C18:1), EC 3.1.3.27
   H2O + Phosphatidylglycerophosphate (dioctadec-11-enoyl, n-C18:1) → Phosphatidylglycerol (dioctadec-11-enoyl, n-C18:1) + Phosphate  (cytoplasm)
   Genes: pgpB or pgpA

81. cyclopropane fatty acid synthase (Phosphatidylglycerol, n-C18:0), EC 2.1.1.79
   2 S-Adenosyl-L-methionine + Phosphatidylglycerol (dioctadec-11-enoyl, n-C18:1) → 2 S-Adenosyl-L-homocysteine + cyclopropane phosphatidylglycerol (dioctadec-11,12-cyclo-anoyl, n-C18:0 cyclo) + 2 H+  (cytoplasm)
   Genes: cfa

82. Lysophospholipase L2 (acyltransferase, 2-acyl-glycerophosphoethanolamine, n-C18:1)
   2-Acyl-sn-glycero-3-phosphoethanolamine (n-C18:1) + Phosphatidylglycerol (dioctadec-11-enoyl, n-C18:1) → acyl phosphatidylglycerol (n-C18:1) + sn-Glycero-3-phosphoethanolamine  (cytoplasm)
   Genes: pldB

83. Lysophospholipase L2 (acyltransferase, 2-acyl-glycerophosphoglycerol, n-C18:1)
   2-Acyl-sn-glycero-3-phosphoglycerol (n-C18:1) + Phosphatidylglycerol (dioctadec-11-enoyl, n-C18:1) → acyl phosphatidylglycerol (n-C18:1) + Glycerophosphoglycerol  (cytoplasm)
   Genes: pldB

84. Phosphatidylserine syntase (n-C18:1), EC 2.7.8.8
   CDP-1,2-dioctadec-11-enoylglycerol + L-Serine → CMP + H+ + phosphatidylserine (dioctadec-11-enoyl, n-C18:1)  (cytoplasm)
   Genes: pssA

85. Phosphatidylserine decarboxylase (n-C18:1), EC 4.1.1.65
   H+ + phosphatidylserine (dioctadec-11-enoyl, n-C18:1) → CO2 + phosphatidylethanolamine (dioctadec-11-enoyl, n-C18:1)  (cytoplasm)
   Genes: psd

86. cyclopropane fatty acid synthase (Phosphatidylethanolamine, n-C18:0), EC 2.1.1.79
   2 S-Adenosyl-L-methionine + phosphatidylethanolamine (dioctadec-11-enoyl, n-C18:1) → 2 S-Adenosyl-L-homocysteine + cyclopropane phosphatidylethanolamine (dioctadec-11,12-cyclo-anoyl, n-C18:0 cyclo) + 2 H+  (cytoplasm)
   Genes: cfa

87. glycerol-3-phosphate acyltransferase (C12:0), EC 2.3.1.15
   Dodecanoyl-ACP (n-C12:0ACP) + Glycerol 3-phosphate → 1-dodecanoyl-sn-glycerol 3-phosphate + acyl carrier protein  (cytoplasm)
   Genes: acpP and plsB

88. glycerol-3-phosphate acyltransferase (C14:0), EC 2.3.1.15
   Glycerol 3-phosphate + Myristoyl-ACP (n-C14:0ACP) → 1-tetradecanoyl-sn-glycerol 3-phosphate + acyl carrier protein  (cytoplasm)
   Genes: acpP and plsB

89. glycerol-3-phosphate acyltransferase (C14:1), EC 2.3.1.15
   Glycerol 3-phosphate + cis-tetradec-7-enoyl-[acyl-carrier protein] (n-C14:1) → 1-tetradec-7-enoyl-sn-glycerol 3-phosphate + acyl carrier protein  (cytoplasm)
   Genes: acpP and plsB

90. glycerol-3-phosphate acyltransferase (C16:0), EC 2.3.1.15
   Glycerol 3-phosphate + Palmitoyl-ACP (n-C16:0ACP) → 1-hexadecanoyl-sn-glycerol 3-phosphate + acyl carrier protein  (cytoplasm)
   Genes: acpP and plsB

91. glycerol-3-phosphate acyltransferase (C16:1), EC 2.3.1.15
   Glycerol 3-phosphate + cis-hexadec-9-enoyl-[acyl-carrier protein] (n-C16:1) → 1-hexadec-9-enoyl-sn-glycerol 3-phosphate + acyl carrier protein  (cytoplasm)
   Genes: acpP and plsB

92. glycerol-3-phosphate acyltransferase (C18:0), EC 2.3.1.15
   Glycerol 3-phosphate + Octadecanoyl-ACP (n-C18:0ACP) → 1-octadecanoyl-sn-glycerol 3-phosphate + acyl carrier protein  (cytoplasm)
   Genes: acpP and plsB

93. glycerol-3-phosphate acyltransferase (C18:1), EC 2.3.1.15
   Glycerol 3-phosphate + cis-octadec-11-enoyl-[acyl-carrier protein] (n-C18:1) → 1-octadec-11-enoyl-sn-glycerol 3-phosphate + acyl carrier protein  (cytoplasm)
   Genes: acpP and plsB

94. Phosphatidylserine syntase (n-C14:0)
   CDP-1,2-ditetradecanoylglycerol + L-Serine → CMP + H+ + phosphatidylserine (ditetradecanoyl, n-C14:0)  (cytoplasm)
   Genes: pssA

95. Phosphatidylserine decarboxylase (n-C14:0)
   H+ + phosphatidylserine (ditetradecanoyl, n-C14:0) → CO2 + phosphatidylethanolamine (ditetradecanoyl, n-C14:0)  (cytoplasm)
   Genes: psd

96. Lysophospholipase L2 (acyltransferase, 2-acyl-glycerophosphoglycerol, n-C12:0)
   2-Acyl-sn-glycero-3-phosphoglycerol (n-C12:0) + Phosphatidylglycerol (didodecanoyl, n-C12:0) → acyl phosphatidylglycerol (n-C12:0) + Glycerophosphoglycerol  (cytoplasm)
   Genes: pldB

97. Phosphatidylserine syntase (n-C12:0), EC 2.7.8.8
   CDP-1,2-didodecanoylglycerol + L-Serine → CMP + H+ + phosphatidylserine (didodecanoyl, n-C12:0)  (cytoplasm)
   Genes: pssA

98. Phosphatidylserine decarboxylase (n-C12:0), EC 4.1.1.65
   H+ + phosphatidylserine (didodecanoyl, n-C12:0) → CO2 + phosphatidylethanolamine (didodecanoyl, n-C12:0)  (cytoplasm)
   Genes: psd

99. acylphosphatase (C12:0)
   Dodecanoly-phosphate (n-C12:0) + H2O → Dodecanoate (n-C12:0) + 2 H+ + Phosphate  (cytoplasm)
   Genes: yccX

100. 2-acyl-glycerophospho-ethanolamine acyltransferase (n-C12:0)
   2-Acyl-sn-glycero-3-phosphoethanolamine (n-C12:0) + ATP + Dodecanoate (n-C12:0) → AMP + phosphatidylethanolamine (didodecanoyl, n-C12:0) + Diphosphate  (cytoplasm)
   Genes: aas

101. 2-acyl-glycerophospho-glycerol acyltransferase (n-C12:0)
   2-Acyl-sn-glycero-3-phosphoglycerol (n-C12:0) + ATP + Dodecanoate (n-C12:0) → AMP + Phosphatidylglycerol (didodecanoyl, n-C12:0) + Diphosphate  (cytoplasm)
   Genes: aas

102. acyl-(acyl carrier protein):phosphate acyltransferase (C14:0)
   H+ + Myristoyl-ACP (n-C14:0ACP) + Phosphate → acyl carrier protein + Tetradecanoyl-phosphate (n-C14:0)  (cytoplasm)
   Genes: acpP and plsX

103. acylphosphatase (C14:0)
   H2O + Tetradecanoyl-phosphate (n-C14:0) → 2 H+ + Phosphate + tetradecanoate (n-C14:0)  (cytoplasm)
   Genes: yccX

104. 2-acyl-glycerophospho-ethanolamine acyltransferase (n-C14:0)
   2-Acyl-sn-glycero-3-phosphoethanolamine (n-C14:0) + ATP + tetradecanoate (n-C14:0) → AMP + phosphatidylethanolamine (ditetradecanoyl, n-C14:0) + Diphosphate  (cytoplasm)
   Genes: aas

105. 2-acyl-glycerophospho-glycerol acyltransferase (n-C14:0)
   2-Acyl-sn-glycero-3-phosphoglycerol (n-C14:0) + ATP + tetradecanoate (n-C14:0) → AMP + Phosphatidylglycerol (ditetradecanoyl, n-C14:0) + Diphosphate  (cytoplasm)
   Genes: aas

106. acyl-(acyl carrier protein):phosphate acyltransferase (C14:1)
   H+ + Phosphate + cis-tetradec-7-enoyl-[acyl-carrier protein] (n-C14:1) → acyl carrier protein + Tetradecanoyl-phosphate (n-C14:1)  (cytoplasm)
   Genes: acpP and plsX

107. acylphosphatase (C14:1)
   H2O + Tetradecanoyl-phosphate (n-C14:1) → 2 H+ + Phosphate + tetradecenoate (n-C14:1)  (cytoplasm)
   Genes: yccX

108. 2-acyl-glycerophospho-ethanolamine acyltransferase (n-C14:1)
   2-Acyl-sn-glycero-3-phosphoethanolamine (n-C14:1) + ATP + tetradecenoate (n-C14:1) → AMP + phosphatidylethanolamine (ditetradec-7-enoyl, n-C14:1) + Diphosphate  (cytoplasm)
   Genes: aas

109. 2-acyl-glycerophospho-glycerol acyltransferase (n-C14:1)
   2-Acyl-sn-glycero-3-phosphoglycerol (n-C14:1) + ATP + tetradecenoate (n-C14:1) → AMP + Phosphatidylglycerol (ditetradec-7-enoyl, n-C14:1) + Diphosphate  (cytoplasm)
   Genes: aas

110. acyl-(acyl carrier protein):phosphate acyltransferase (C16:0)
   H+ + Palmitoyl-ACP (n-C16:0ACP) + Phosphate → acyl carrier protein + Hexadecanoyl-phosphate (n-C16:0)  (cytoplasm)
   Genes: acpP and plsX

111. acylphosphatase (C16:0)
   H2O + Hexadecanoyl-phosphate (n-C16:0) → 2 H+ + Hexadecanoate (n-C16:0) + Phosphate  (cytoplasm)
   Genes: yccX

112. 2-acyl-glycerophospho-ethanolamine acyltransferase (n-C16:0), EC 2.3.1.40
   2-Acyl-sn-glycero-3-phosphoethanolamine (n-C16:0) + ATP + Hexadecanoate (n-C16:0) → AMP + phosphatidylethanolamine (dihexadecanoyl, n-C16:0) + Diphosphate  (cytoplasm)
   Genes: aas

113. 2-acyl-glycerophospho-glycerol acyltransferase (n-C16:0)
   2-Acyl-sn-glycero-3-phosphoglycerol (n-C16:0) + ATP + Hexadecanoate (n-C16:0) → AMP + Phosphatidylglycerol (dihexadecanoyl, n-C16:0) + Diphosphate  (cytoplasm)
   Genes: aas

114. acyl-(acyl carrier protein):phosphate acyltransferase (C16:1)
   H+ + cis-hexadec-9-enoyl-[acyl-carrier protein] (n-C16:1) + Phosphate → acyl carrier protein + Hexadecanoyl-phosphate (n-C16:1)  (cytoplasm)
   Genes: acpP and plsX

115. acylphosphatase (C16:1)
   H2O + Hexadecanoyl-phosphate (n-C16:1) → 2 H+ + Hexadecenoate (n-C16:1) + Phosphate  (cytoplasm)
   Genes: yccX

116. 2-acyl-glycerophospho-ethanolamine acyltransferase (n-C16:1)
   2-Acyl-sn-glycero-3-phosphoethanolamine (n-C16:1) + ATP + Hexadecenoate (n-C16:1) → AMP + phosphatidylethanolamine (dihexadec-9enoyl, n-C16:1) + Diphosphate  (cytoplasm)
   Genes: aas

117. 2-acyl-glycerophospho-glycerol acyltransferase (n-C16:1)
   2-Acyl-sn-glycero-3-phosphoglycerol (n-C16:1) + ATP + Hexadecenoate (n-C16:1) → AMP + Phosphatidylglycerol (dihexadec-9-enoyl, n-C16:1) + Diphosphate  (cytoplasm)
   Genes: aas

118. acyl-(acyl carrier protein):phosphate acyltransferase (C18:0)
   H+ + Octadecanoyl-ACP (n-C18:0ACP) + Phosphate → acyl carrier protein + Octadecanoyl-phosphate (n-C18:0)  (cytoplasm)
   Genes: acpP and plsX

119. acylphosphatase (C18:0)
   H2O + Octadecanoyl-phosphate (n-C18:0) → 2 H+ + octadecanoate (n-C18:0) + Phosphate  (cytoplasm)
   Genes: yccX

120. 2-acyl-glycerophospho-ethanolamine acyltransferase (n-C18:0), EC 2.3.1.40
   2-Acyl-sn-glycero-3-phosphoethanolamine (n-C18:0) + ATP + octadecanoate (n-C18:0) → AMP + phosphatidylethanolamine (dioctadecanoyl, n-C18:0) + Diphosphate  (cytoplasm)
   Genes: aas

121. 2-acyl-glycerophospho-glycerol acyltransferase (n-C18:0)
   2-Acyl-sn-glycero-3-phosphoglycerol (n-C18:0) + ATP + octadecanoate (n-C18:0) → AMP + Phosphatidylglycerol (dioctadecanoyl, n-C18:0) + Diphosphate  (cytoplasm)
   Genes: aas

122. acyl-(acyl carrier protein):phosphate acyltransferase (C18:1)
   H+ + cis-octadec-11-enoyl-[acyl-carrier protein] (n-C18:1) + Phosphate → acyl carrier protein + Octadecanoyl-phosphate (n-C18:1)  (cytoplasm)
   Genes: acpP and plsX

123. acylphosphatase (C18:1)
   H2O + Octadecanoyl-phosphate (n-C18:1) → 2 H+ + octadecenoate (n-C18:1) + Phosphate  (cytoplasm)
   Genes: yccX

124. 2-acyl-glycerophospho-ethanolamine acyltransferase (n-C18:1)
   2-Acyl-sn-glycero-3-phosphoethanolamine (n-C18:1) + ATP + octadecenoate (n-C18:1) → AMP + phosphatidylethanolamine (dioctadec-11-enoyl, n-C18:1) + Diphosphate  (cytoplasm)
   Genes: aas